# O-Antigen nucleotide sugar biosynthesis - Sphingomonas sp. M1-B02
KEGG pathway spmb00541
Organism: Sphingomonas sp. M1-B02 (Prokaryotes > Bacteria > Alphaproteobacteria > Sphingomonas)
The steps and any description are KEGG's general ones. This genome's genes are matched to them by orthology.
Only part of this genome's gene assignments is listed here.
Class: Metabolism > Glycan biosynthesis and metabolism

dTDP-L-Rha biosynthesis, Glc-1P => dTDP-L-Rha (module M00793, complete in this genome)
1) D-Glucose 1-phosphate => dTDP-glucose. Reaction R02328.
2) dTDP-glucose => dTDP-4-oxo-6-deoxy-D-glucose. dTDP-glucose <=> dTDP-4-oxo-6-deoxy-D-glucose + H2O (R06513, EC 4.2.1.46). Catalysed by dTDP-glucose 4,6-dehydratase: rfbB (OKW87_10985).
3) dTDP-4-oxo-6-deoxy-D-glucose => dTDP-4-dehydro-beta-L-rhamnose. Reaction R06514.
4) dTDP-4-dehydro-beta-L-rhamnose => dTDP-L-rhamnose. dTDP-L-rhamnose + NADP+ <=> dTDP-4-dehydro-beta-L-rhamnose + NADPH + H+ (R02777, EC 1.1.1.133). Catalysed by dTDP-4-dehydrorhamnose reductase: rfbD (OKW87_10980).

CDP-Abe biosynthesis, Glc-1P => CDP-Abe (module M01030, partly present)
1) D-Glucose 1-phosphate <=> CDP-glucose. CTP + D-Glucose 1-phosphate <=> Diphosphate + CDP-glucose (R00956, EC 2.7.7.33). Catalysed by glucose-1-phosphate cytidylyltransferase: rfbF (OKW87_11085).
2) CDP-glucose => CDP-4-dehydro-6-deoxy-D-glucose. CDP-glucose <=> CDP-4-dehydro-6-deoxy-D-glucose + H2O (R02426, EC 4.2.1.45). Catalysed by CDP-glucose 4,6-dehydratase: rfbG (OKW87_11080).
3) CDP-4-dehydro-6-deoxy-D-glucose => CDP-4-dehydro-3,6-dideoxy-D-glucose. Reaction R03391 or R03392.
4) CDP-4-dehydro-3,6-dideoxy-D-glucose => CDP-abequose. Reaction R08711.

Further reactions
GDP-mannose => GDP-4-dehydro-6-deoxy-D-mannose. GDP-mannose <=> GDP-4-dehydro-6-deoxy-D-mannose + H2O (R00888, EC 4.2.1.47). Catalysed by GDPmannose 4,6-dehydratase: gmd (OKW87_11095).
UDP-N-acetyl-alpha-D-glucosamine <=> UDP-N-acetyl-D-mannosamine (R00420, EC 5.1.3.14). Catalysed by UDP-N-acetylglucosamine 2-epimerase (non-hydrolysing): wecB (OKW87_17340).
D-Glucose 1-phosphate <=> UDP-glucose. UTP + D-Glucose 1-phosphate <=> Diphosphate + UDP-glucose (R00289, EC 2.7.7.9). Catalysed by UTP--glucose-1-phosphate uridylyltransferase: galU (OKW87_17350).
N-Acetyl-alpha-D-glucosamine 1-phosphate => UDP-N-acetyl-alpha-D-glucosamine. UTP + N-Acetyl-alpha-D-glucosamine 1-phosphate <=> Diphosphate + UDP-N-acetyl-alpha-D-glucosamine (R00416, EC 2.7.7.23). Catalysed by bifunctional UDP-N-acetylglucosamine pyrophosphorylase / glucosamine-1-phosphate N-acetyltransferase: glmU (OKW87_17185).

Modules complete in this genome
dTDP-L-Rha biosynthesis, Glc-1P => dTDP-L-Rha (M00793)
UDP-ManNAcA biosynthesis, UDP-GlcNAc => UDP-ManNAcA (M01014)
GDP-6-deoxy-Tal biosynthesis, GDP-Man => GDP-6-deoxy-Tal (M01019)
